Cysteine and methionine metabolism in Xanthomonas oryzae pv. oryzicola BLS256
Subsystem of Path2Models BMID000000142697, a genome-scale metabolic model of Xanthomonas oryzae pv. oryzicola BLS256. It holds 32 reactions and 27 genes.
The model assigns no subsystems; reactions are grouped by the KEGG pathway of their KEGG reaction, so a group may be only a fragment of its pathway. Arrows are two-way because the pipeline did not curate directions.

- H2O + L-cystathionine dizwitterion ⇌ homocysteine zwitterion + L-serine in the intracellular. L-serine hydro-lyase (adding homocysteine; L-cystathionine-forming) (EC 4.2.1.22), encoded by XOC_3871.
- L-methionine zwitterion + (6S)-5,6,7,8-tetrahydrofolate ⇌ homocysteine zwitterion + 5-methyltetrahydrofolate(2-) in the intracellular. 5-Methyltetrahydrofolate:L-homocysteine S-methyltransferase (EC 2.1.1.13, 2.1.1.14), encoded by XOC_1782 or XOC_1784 or XOC_3103 or XOC_4351.
- homocysteine zwitterion + 5-methyltetrahydropteroyltri-L-glutamate(4-) ⇌ tetrahydropteroyltri-L-glutamate(4-) + L-methionine zwitterion in the intracellular. 5-Methyltetrahydropteroyltri-L-glutamate:L-homocysteine S-methyltransferase (EC 2.1.1.14), encoded by XOC_4351 or XOC_1782 or XOC_1784 or XOC_3103.
- 4-methylthio-2-oxobutanoate + L-glutamate ⇌ 2-oxoglutarate + L-methionine zwitterion in the intracellular. R07396 (EC 2.6.1.2, 2.6.1.42, 2.6.1.5, 2.6.1.57, 2.6.1.6, 2.6.1.73), encoded by XOC_0156.
- H2O + ATP + L-methionine zwitterion ⇌ diphosphate(3-) + S-adenosyl-L-methionine + phosphate in the intracellular. ATP:L-methionine S-adenosyltransferase (EC 2.5.1.6), encoded by XOC_0878.
- H(+) + S-adenosyl-L-methionine ⇌ CO(2) + S-adenosylmethioninaminium in the intracellular. S-adenosyl-L-methionine carboxy-lyase [(5-deoxy-5-adenosyl)(3-aminopropyl)methylsulfonium-forming] (EC 4.1.1.50), encoded by XOC_4201.
- H(+) + spermidine(3+) + 5'-S-methyl-5'-thioadenosine ⇌ putrescine + S-adenosylmethioninaminium in the intracellular. S-adenosylmethioninamine:putrescine 3-aminopropyltransferase (EC 2.5.1.16), encoded by XOC_4242.
- H(+) + 5'-S-methyl-5'-thioadenosine + spermine(4+) ⇌ spermidine(3+) + S-adenosylmethioninaminium in the intracellular. S-adenosylmethioninamine:spermidine 3-aminopropyltransferase (EC 2.5.1.16, 2.5.1.22), encoded by XOC_4242.
- H(+) + S-adenosyl-L-homocysteine + L-methionine zwitterion ⇌ homocysteine zwitterion + S-adenosyl-L-methionine in the intracellular. S-Adenosyl-L-methionine:L-homocysteine S-methyltransferase (EC 2.1.1.-, 2.1.1.10), encoded by XOC_3103 or XOC_1782 or XOC_1784 or XOC_4351.
- S-adenosyl-L-homocysteine + H2O ⇌ homocysteine zwitterion + adenosine in the intracellular. S-Adenosyl-L-homocysteine hydrolase (EC 3.3.1.1), encoded by XOC_0870.
- O-succinyl-L-homoserinate(1-) + hydrogen sulfide ⇌ homocysteine zwitterion + succinate(2-) in the intracellular. O4-succinyl-L-homoserine:hydrogen sulfide S-(3-amino-3-carboxypropyl)transferase (EC 2.5.1.-, 2.5.1.48, 4.2.99.9), encoded by XOC_3218.
- H(+) + thioredoxin + trioxidosulfanidosulfate(1-) + O-acetyl-L-homoserine zwitterion ⇌ homocysteine zwitterion + thioredoxin disulfide + acetate + HSO(3)(-) in the intracellular. O-acetyl-L-homoserine acetate-lyase (L-homocysteine forming) (EC 2.5.1.49), encoded by XOC_3218.
- acetate + L-cysteine zwitterion ⇌ O-acetyl-L-serine zwitterion + hydrogen sulfide in the intracellular. O3-acetyl-L-serine:hydrogen-sulfide 2-amino-2-carboxyethyltransferase (EC 2.5.1.47, 2.5.1.49, 2.5.1.65, 4.2.99.8), encoded by XOC_2071 or XOC_3581 or XOC_3893.
- O-acetyl-L-homoserine zwitterion + hydrogen sulfide ⇌ homocysteine zwitterion + acetate in the intracellular. O-acetyl-L-homoserine:hydrogen sulfide S-(3-amino-3-carboxypropyl)transferase (EC 2.5.1.49, 4.2.99.10, 4.2.99.8), encoded by XOC_3218.
- H(+) + acetate + L-cystathionine dizwitterion ⇌ L-cysteine zwitterion + O-acetyl-L-homoserine zwitterion in the intracellular. O-Acetyl-L-homoserine succinate-lyase (adding cysteine) (EC 2.5.1.48, 2.5.1.49, 4.2.99.9), encoded by XOC_3218.
- CoA + O-acetyl-L-homoserine zwitterion ⇌ acetyl-CoA(4-) + L-homoserine zwitterion in the intracellular. Acetyl-CoA:L-homoserine O-acetyltransferase (EC 2.3.1.31), encoded by XOC_2728 or XOC_3219.
- H(+) + NADH(2-) + L-aspartate 4-semialdehyde ⇌ L-homoserine zwitterion + NAD(+) in the intracellular. L-Homoserine:NAD+ oxidoreductase (EC 1.1.1.3), encoded by XOC_2197 or XOC_3216.
- H(+) + L-aspartate 4-semialdehyde + NADPH ⇌ L-homoserine zwitterion + NADP(+) in the intracellular. L-homoserine:NADP+ oxidoreductase (EC 1.1.1.3), encoded by XOC_2197 or XOC_3216.
- H(+) + 4-phosphonato-L-aspartic acid(2-) + NADPH ⇌ L-aspartate 4-semialdehyde + NADP(+) + phosphate in the intracellular. L-Aspartate-4-semialdehyde:NADP+ oxidoreductase (phosphorylating) (EC 1.2.1.11), encoded by XOC_2959.
- H(+) + succinate(2-) + L-cystathionine dizwitterion ⇌ L-cysteine zwitterion + O-succinyl-L-homoserinate(1-) in the intracellular. O-Succinyl-L-homoserine succinate-lyase (adding cysteine) (EC 2.5.1.48, 4.2.99.9), encoded by XOC_3218.
- H(+) + H2O + O-succinyl-L-homoserinate(1-) ⇌ 2 H(+) + NH4(+) + 2-oxobutanoate + succinate(2-) in the intracellular. O-Succinyl-L-homoserine succinate-lyase (deaminating; 2-oxobutanoate-forming) (EC 2.5.1.48, 4.2.99.9), encoded by XOC_3218.
- H2O + dioxygen + L-methionine zwitterion ⇌ NH4(+) + hydrogen peroxide + 4-methylthio-2-oxobutanoate in the intracellular. L-Methionine:oxygen oxidoreductase (deaminating) (EC 1.4.3.2), encoded by XOC_0156.
- H(+) + 4-methylthio-2-oxobutanoate + formate ⇌ dioxygen + 1,2-dihydroxy-3-keto-5-methylthiopentene in the intracellular. 1,2-dihydroxy-5-(methylthio)pent-1-en-3-one:oxygen oxidoreductase (formate-forming) (EC 1.13.11.54), encoded by XOC_2227.
- H(+) + dioxygen + 1,2-dihydroxy-3-keto-5-methylthiopentene ⇌ H(+) + 3-(methylthio)propionate + carbon monoxide(1+) + formate in the intracellular. 1,2-dihydroxy-5-(methylthio)pent-1-en-3-one:oxygen oxidoreductase (formate- and CO-forming) (EC 1.13.11.53), encoded by XOC_2227.
- H2O + 5-(methylsulfanyl)-2,3-dioxopentyl phosphate(2-) ⇌ H(+) + 1,2-dihydroxy-3-keto-5-methylthiopentene + phosphate in the intracellular. 2-hydroxy-5-(methylthio)-3-oxopent-1-enyl phosphate phosphohydrolase (EC 3.1.3.77, 3.1.3.87), encoded by XOC_2226.
- homocysteine zwitterion + betaine ⇌ N,N-dimethylglycine zwitterion + L-methionine zwitterion in the intracellular. Trimethylaminoacetate:L-homosysteine S-methyltransferase (EC 2.1.1.5), encoded by XOC_1782 or XOC_1784 or XOC_3103 or XOC_4351.
- pyruvate + trioxidosulfanidosulfate(1-) ⇌ 3-mercaptopyruvate + HSO(3)(-) in the intracellular. 3-Mercaptopyruvate:cyanide sulfurtransferase (EC 2.8.1.2), encoded by XOC_1815.
- 2-aminoacrylic acid + H2O ⇌ L-serine in the intracellular. L-Serine hydro-lyase (EC 4.3.1.17), encoded by XOC_3215.
- ATP + L-aspartate(1-) ⇌ 4-phosphonato-L-aspartic acid(2-) + ADP in the intracellular. ATP:L-aspartate 4-phosphotransferase (EC 2.7.2.4), encoded by XOC_1504 or XOC_2197.
- H2O + 5-(methylsulfanyl)-2,3-dioxopentyl phosphate(2-) ⇌ S-methyl-5-thio-D-ribulose 1-phosphate(2-) in the intracellular. S-methyl-5-thio-D-ribulose-1-phosphate hydro-lyase (EC 4.2.1.109), encoded by XOC_2228.
- S-methyl-5-thio-alpha-D-ribose 1-phosphate(2-) ⇌ S-methyl-5-thio-D-ribulose 1-phosphate(2-) in the intracellular. 5-Methylthio-5-deoxy-D-ribose-1-phosphate ketol-isomerase (EC 5.3.1.23), encoded by XOC_1852.
- adenine + S-methyl-5-thio-alpha-D-ribose 1-phosphate(2-) ⇌ 5'-S-methyl-5'-thioadenosine + phosphate in the intracellular. S-methyl-5'-thioadenosine:phosphate S-methyl-5-thio-alpha-D-ribosyl-transferase (EC 2.4.2.28), encoded by XOC_3170.